One subsystem of simulation_71 (FioSysBio/findtargetsweb), a genome-scale metabolic model of Pseudomonas aeruginosa PAO1: 23 reactions and 19 genes.
The model file names no subsystems; reactions are grouped by the subsystem or pathway that their identifiers have in BiGG, VMH, KEGG or MetaCyc, so a group may be only a fragment of its pathway.

reaction | equation | compartment | EC | gene rule | PMID
aldehyde dehydrogenase (acetaldehyde, NAD) | H2O + NAD + Acetaldehyde => NADH + Acetate + 2 H+ | cytoplasm | 1.2.1.3, 1.2.1.5 | exaC [PA1984] or PA4022 or PA0219 or PA5312 | -
acetyl-CoA synthetase | ATP + CoA + Acetate + H+ => PPi + AMP + Acetyl-CoA | cytoplasm | 6.2.1.1 | PA2555 or acsB [PA4733] or acsA [PA0887] | -
acetyl-CoA synthetase | PPi + AMP + Acetyl-CoA => ATP + CoA + Acetate + H+ | cytoplasm | 6.2.1.1 | PA2555 or acsB [PA4733] or acsA [PA0887] | -
phosphoenolpyruvate carboxykinase | ATP + Oxaloacetate + H+ => ADP + CO2 + Phosphoenolpyruvate | cytoplasm | 4.1.1.49 | pckA [PA5192] | -
pyruvate kinase | Phosphate + AMP + Phosphoenolpyruvate + H+ => H2O + ATP + Pyruvate | cytoplasm | 2.7.1.40 | pykA [PA4329] or pykF [PA1498] | -
pyruvate kinase | H2O + ATP + Pyruvate => Phosphate + AMP + Phosphoenolpyruvate + H+ | cytoplasm | 2.7.1.40 | pykA [PA4329] or pykF [PA1498] | -
enolase | H2O + Phosphoenolpyruvate => 2-Phospho-D-glycerate | cytoplasm | 4.2.1.11 | eno [PA3635] | -
enolase | 2-Phospho-D-glycerate => H2O + Phosphoenolpyruvate | cytoplasm | 4.2.1.11 | eno [PA3635] | -
phosphoglycerate mutase | 2-Phospho-D-glycerate => 3-Phosphoglycerate | cytoplasm | 5.4.2.1, 5.4.2.11, 5.4.2.12 | pgm [PA5131] | -
phosphoglycerate kinase | ATP + H+ + 3-Phosphoglycerate => ADP + 1,3-Bisphospho-D-glycerate | cytoplasm | 2.7.2.3 | pgk [PA0552] | -
glyceraldehyde-3-phosphate dehydrogenase (NAD) | NADH + 1,3-Bisphospho-D-glycerate => NAD + Phosphate + Glyceraldehyde3-phosphate | cytoplasm | 1.2.1.12, 1.2.1.59 | gapA [PA3195] | -
glyceraldehyde-3-phosphate dehydrogenase (NADP) | H2O + NADP + Glyceraldehyde3-phosphate => NADPH + 2 H+ + 3-Phosphoglycerate | cytoplasm | 1.2.1.9 | PA2323 or PA3001 | -
phosphoglycerate mutase | 3-Phosphoglycerate => 2-Phospho-D-glycerate | cytoplasm | 5.4.2.1, 5.4.2.11, 5.4.2.12 | pgm [PA5131] | -
glyceraldehyde-3-phosphate dehydrogenase (NAD) | NAD + Phosphate + Glyceraldehyde3-phosphate => NADH + 1,3-Bisphospho-D-glycerate | cytoplasm | 1.2.1.12, 1.2.1.59 | gapA [PA3195] | -
phosphoglycerate kinase | ADP + 1,3-Bisphospho-D-glycerate => ATP + H+ + 3-Phosphoglycerate | cytoplasm | 2.7.2.3 | pgk [PA0552] | -
triose-phosphate isomerase | Glyceraldehyde3-phosphate => Glycerone-phosphate | cytoplasm | 5.3.1.1 | tpiA [PA4748] | -
triose-phosphate isomerase | Glycerone-phosphate => Glyceraldehyde3-phosphate | cytoplasm | 5.3.1.1 | tpiA [PA4748] | -
Glucose-6-phosphate isomerase | D-glucose-6-phosphate => beta-D-Glucose 6-phosphate | cytoplasm | 5.1.3.15, 5.3.1.9 | pgi [PA4732] | -
Glucose-6-phosphate isomerase | beta-D-Glucose 6-phosphate => D-glucose-6-phosphate | cytoplasm | 5.1.3.15, 5.3.1.9 | pgi [PA4732] | -
phosphoglucomutase | D-glucose-6-phosphate => Glucose-1-phosphate | cytoplasm | 5.4.2.2, 5.4.2.5 | algC [PA5322] | -
phosphoglucomutase | Glucose-1-phosphate => D-glucose-6-phosphate | cytoplasm | 5.4.2.2, 5.4.2.5 | algC [PA5322] | -
Glucose-6-phosphate isomerase | beta-D-Glucose 6-phosphate => D-fructose-6-phosphate | cytoplasm | 5.3.1.9 | pgi [PA4732] | -
Glucose-6-phosphate isomerase | D-fructose-6-phosphate => beta-D-Glucose 6-phosphate | cytoplasm | 5.3.1.9 | pgi [PA4732] | -

Genes: exaC, PA4022, PA0219, PA5312, PA2323, PA3001, gapA, PA2555, acsB, acsA, pykA, pykF, pgk, eno, pgi, tpiA, pgm, pckA, algC

Subsystem: Glycolysis / Gluconeogenesis